# Cardiolipin Biosynthesis CL(14:0/18:2(9Z,12Z)/18:2(9Z,12Z)/20:4(8Z,11Z,14Z,17Z)) (SMP0083197, PW084215)

Organism: Caenorhabditis elegans
Category: Metabolite Pathway / Metabolic

## Reactions and transport
1. NADH + Dihydroxyacetone phosphate + Hydrogen Ion => NAD + Glycerol 3-phosphate; enzyme: Glycerol-3-phosphate dehydrogenase [NAD(+)], cytoplasmic (gpdh-2)
2. Tetradecanoyl-CoA + Glycerol 3-phosphate => Coenzyme A + LPA(14:0/0:0); enzyme: Probable glycerol-3-phosphate acyltransferase, mitochondrial (acl-6)
3. Linoleoyl-CoA + LPA(14:0/0:0) => Coenzyme A + PA(14:0/18:2(9Z,12Z)); enzyme: Putative 1-acyl-sn-glycerol-3-phosphate acyltransferase acl-1 (acl-1)
4. Transport: PA(14:0/18:2(9Z,12Z)) [Mitochondrial Outer Membrane] => PA(14:0/18:2(9Z,12Z)) [Mitochondrial Inner Membrane]
5. Cytidine triphosphate + PA(14:0/18:2(9Z,12Z)) => CDP-DG(14:0/18:2(9Z,12Z)) + Pyrophosphate; enzyme: Phosphatidate cytidylyltransferase (cdgs-1); EC 2.7.7.41
6. CDP-DG(14:0/18:2(9Z,12Z)) + Glycerol 3-phosphate => PGP(14:0/18:2(9Z,12Z)) + Cytidine monophosphate; enzyme: CDP-diacylglycerol--glycerol-3-phosphate 3-phosphatidyltransferase (pgs-1); EC 2.7.8.5
7. PGP(14:0/18:2(9Z,12Z)) + Water => PG(14:0/18:2(9Z,12Z)) + Phosphate; enzyme: Uncharacterized protein (F13D11.3)
8. CDP-DG(18:2(9Z,12Z)/20:4(8Z,11Z,14Z,17Z)) + PG(14:0/18:2(9Z,12Z)) => CL(14:0/18:2(9Z,12Z)/18:2(9Z,12Z)/20:4(8Z,11Z,14Z,17Z)) + Cytidine monophosphate; enzyme: Probable cardiolipin synthase (CMP-forming) (crls-1)

## Linked pathways
Glycolysis via Dihydroxyacetone phosphate

## Proteins
Probable glycerol-3-phosphate dehydrogenase 2 (gpdh-2, P34517); Probable cardiolipin synthase (CMP-forming) (crls-1, O01916); Uncharacterized protein (F13D11.3, Q19388); CDP-diacylglycerol--glycerol-3-phosphate 3-phosphatidyltransferase (pgs-1, Q9BL79); Phosphatidate cytidylyltransferase (cdgs-1, P53439); Putative 1-acyl-sn-glycerol-3-phosphate acyltransferase acl-1 (acl-1, Q93841); Probable glycerol-3-phosphate acyltransferase, mitochondrial (acl-6, Q22949)

## Metabolites
CDP-DG(14:0/18:2(9Z,12Z)); CDP-DG(18:2(9Z,12Z)/20:4(8Z,11Z,14Z,17Z)); CL(14:0/18:2(9Z,12Z)/18:2(9Z,12Z)/20:4(8Z,11Z,14Z,17Z)); Coenzyme A; Cytidine monophosphate; Cytidine triphosphate; Dihydroxyacetone phosphate; Glycerol 3-phosphate; Hydrogen Ion; LPA(14:0/0:0); Linoleoyl-CoA; NAD; NADH; PA(14:0/18:2(9Z,12Z)); PG(14:0/18:2(9Z,12Z)); PGP(14:0/18:2(9Z,12Z)); Phosphate; Pyrophosphate; Tetradecanoyl-CoA; Water

## Summary
Cardiolipin (CL) is an important component of the inner mitochondrial membrane where it constitutes about 20% of the total lipid composition. It is essential for the optimal function of numerous enzymes that are involved in mitochondrial energy metabolism (Wikipedia). Cardiolipin biosynthesis occurs mainly in the mitochondria, but there also exists an alternative synthesis route for CDP-diacylglycerol that takes place in the endoplasmic reticulum. This second route may supplement this pathway. All membrane-localized enzymes are coloured dark green in the image. First, dihydroxyacetone phosphate (or glycerone phosphate) from glycolysis is used by the cytosolic enzyme glycerol-3-phosphate dehydrogenase [NAD(+)] to synthesize sn-glycerol 3-phosphate. Second, the mitochondrial outer membrane enzyme glycerol-3-phosphate acyltransferase esterifies an acyl-group to the sn-1 position of sn-glycerol 3-phosphate to form 1-acyl-sn-glycerol 3-phosphate (lysophosphatidic acid or LPA). Third, the enzyme 1-acyl-sn-glycerol-3-phosphate acyltransferase converts LPA into phosphatidic acid (PA or 1,2-diacyl-sn-glycerol 3-phosphate) by esterifying an acyl-group to the sn-2 position of the glycerol backbone. PA is then transferred to the inner mitochondrial membrane to continue cardiolipin synthesis. Fourth, magnesium-dependent phosphatidate cytidylyltransferase catalyzes the conversion of PA into CDP-diacylglycerol. Fifth, CDP-diacylglycerol--glycerol-3-phosphate 3-phosphatidyltransferase synthesizes phosphatidylglycerophosphate (PGP). Sixth, phosphatidylglycerophosphatase and protein-tyrosine phosphatase dephosphorylates PGP to form phosphatidylglycerol (PG). Last, cardiolipin synthase catalyzes the synthesis of cardiolipin by transferring a phosphatidyl group from a second CDP-diacylglycerol to PG.

## References
PMID 22409430, PMID 28978773, PMID 26121959, PMID 7906398, PMID 9851916, PMID 24449268